Path2Models BMID000000141388: Peptidoglycan biosynthesis
Organism: Achromobacter xylosoxidans (strain A8)
14 reactions and 20 genes.
The model assigns no subsystems; reactions are grouped by the KEGG pathway of their KEGG reaction, so a group may be only a fragment of its pathway. Arrows are two-way because the pipeline did not curate directions.

reaction | equation | compartment | EC | gene rule | PMID
UDP-N-acetylmuramoyl-L-alanyl-D-glutamyl-meso-2,6-diaminoheptanedioate:D-alanyl-D-alanine ligase(ADP-forming) | H(+) + UDP-N-acetylmuramoyl-L-alanyl-D-glutamyl-6-carboxy-L-lysyl-D-alanyl-D-alanine + ADP + phosphate ⇌ UDP-N-acetylmuramoyl-L-alanyl-D-gamma-glutamyl-meso-2,6-diaminoheptanedioate(4-) + ATP + D-alanyl-D-alanine | intracellular | 6.3.2.10, 6.3.2.15 | AXYL_00785 or MetaCyc_GJUB_785_MONOMER | -
D-alanine:D-alanine ligase (ADP-forming) | H(+) + D-alanyl-D-alanine + ADP + phosphate ⇌ 2 D-alanine zwitterion + ATP | intracellular | 6.3.2.4 | AXYL_00791 or MetaCyc_GJUB_791_MONOMER | -
UDP-N-acetylmuramoyl-L-alanyl-D-glutamyl-L-lysine:alanyl-D-alanine ligase (ADP-forming) | H(+) + ADP + UDP-N-acetyl-alpha-D-muramoyl-L-alanyl-gamma-D-glutamyl-L-lysyl-D-alanyl-D-alanine + phosphate ⇌ ATP + D-alanyl-D-alanine + UDP-N-acetylmuramoyl-L-alanyl-D-gamma-glutamyl-L-lysine(3-) | intracellular | 6.3.2.10 | AXYL_00785 | -
UDP-N-acetylmuramoyl-L-alanyl-D-glutamate:(L)-meso-2,6-diaminoheptanedioate gamma-ligase (ADP-forming) | H(+) + UDP-N-acetylmuramoyl-L-alanyl-D-gamma-glutamyl-meso-2,6-diaminoheptanedioate(4-) + ADP + phosphate ⇌ ATP + meso-2,6-diaminopimelic acid dizwitterion + UDP-N-acetylmuramoyl-L-alanyl-D-glutamate(4-) | intracellular | 6.3.2.13 | AXYL_00785 or MetaCyc_GJUB_785_MONOMER | -
UDP-N-acetylmuramoyl-L-alanine:D-glutamate ligase(ADP-forming) | H(+) + ADP + phosphate + UDP-N-acetylmuramoyl-L-alanyl-D-glutamate(4-) ⇌ UDP-N-acetylmuramoyl-L-alaninate(3-) + ATP + D-glutamate | intracellular | 6.3.2.9 | AXYL_00787 or MetaCyc_GJUB_787_MONOMER | -
UDP-N-acetylmuramate:L-alanine ligase (ADP-forming) | H(+) + UDP-N-acetylmuramoyl-L-alaninate(3-) + ADP + phosphate ⇌ ATP + L-alanine zwitterion + UDP-N-acetyl-alpha-D-muramate | intracellular | 6.3.2.8 | AXYL_00790 or MetaCyc_GJUB_790_MONOMER | -
UDP-N-acetylmuramate:NADP+ oxidoreductase | H(+) + NADH(2-) + UDP-N-acetyl-3-O-(1-carboxylatovinyl)-alpha-D-glucosamine ⇌ UDP-N-acetyl-alpha-D-muramate + NAD(+) | intracellular | 1.1.1.158 | AXYL_01161 | -
UDP-N-acetylmuramate:NADP+ oxidoreductase | H(+) + UDP-N-acetyl-3-O-(1-carboxylatovinyl)-alpha-D-glucosamine + NADPH ⇌ NADP(+) + UDP-N-acetyl-alpha-D-muramate | intracellular | 1.1.1.158 | AXYL_01161 or MetaCyc_GJUB_1161_MONOMER | -
undecaprenyl-diphosphate phosphohydrolase | H2O + Undecaprenyl diphosphate ⇌ H(+) + ditrans,octacis-undecaprenyl phosphate + phosphate | intracellular | 3.6.1.27 | AXYL_04544 or MetaCyc_GJUB_4544_MONOMER or MetaCyc_GJUB_5243_MONOMER | -
UDPMurAc(oyl-L-Ala-D-gamma-Glu-L-Lys-D-Ala-D-Ala):undecaprenyl-phosphate phospho-N-acetylmuramoyl-pentapeptide-transferase | undecaprenyldiphosphonato-N-acetylmuramoyl-L-alanyl-D-gamma-glutamyl-L-lysyl-D-alanyl-D-alanine + UMP(2-) ⇌ UDP-N-acetyl-alpha-D-muramoyl-L-alanyl-gamma-D-glutamyl-L-lysyl-D-alanyl-D-alanine + ditrans,octacis-undecaprenyl phosphate | intracellular | 2.7.8.13 | AXYL_00786 | -
UDP-N-acetylmuramoyl-L-alanyl-gamma-D-glutamyl-meso-2,6-diaminopimeloyl-D-alanyl-D-alanine:undecaprenyl-phosphate phospho-N-acetylmuramoyl-pentapeptide-transferase | UDP-N-acetylmuramoyl-L-alanyl-D-glutamyl-6-carboxy-L-lysyl-D-alanyl-D-alanine + ditrans,octacis-undecaprenyl phosphate ⇌ N-acetylmuramoyl-L-alanyl-D-glutamyl-meso-2,6-diaminopimelyl-D-alanyl-D-alanine-diphosphoundecaprenol + UMP(2-) | intracellular | 2.7.8.13 | AXYL_00786 or MetaCyc_GJUB_786_MONOMER | -
UDP-N-acetyl-D-glucosamine:undecaprenyl-diphospho-N-acetylmuramoyl-L-alanyl-gamma-D-glutamyl-meso-2,6-diaminopimeloyl-D-alanyl-D-alanine 4-beta-N-acetylglucosaminlytransferase | H(+) + N-acetylmuramoyl-L-alanyl-D-glutamyl-meso-2,6-diaminopimelyl-D-alanyl-D-alanine-diphosphoundecaprenyl-N-acetylglucosamine + UDP ⇌ N-acetylmuramoyl-L-alanyl-D-glutamyl-meso-2,6-diaminopimelyl-D-alanyl-D-alanine-diphosphoundecaprenol + UDP-N-acetyl-alpha-D-glucosamine(2-) | intracellular | 2.4.1.227 | AXYL_00789 or MetaCyc_GJUB_789_MONOMER | -
Phosphoenolpyruvate:UDP-N-acetyl-D-glucosamine 1-carboxyvinyl-transferase | UDP-N-acetyl-alpha-D-glucosamine(2-) + phosphoenolpyruvate ⇌ UDP-N-acetyl-3-O-(1-carboxylatovinyl)-alpha-D-glucosamine + phosphate | intracellular | 2.5.1.7 | AXYL_00192 or AXYL_03827 or MetaCyc_GJUB_192_MONOMER | -
UDP-N-acetyl-D-glucosamine:N-acetyl-alpha-D-muramyl(oyl-L-Ala-gamma-D-Glu-L-Lys-D-Ala-D-Ala)-diphosphoundecaprenol 4-beta-N-acetylglucosaminlytransferase | H(+) + undecaprenyldiphosphonato-N-acetyl-(N-acetylglucosaminyl)muramoyl-L-alanyl-gamma-D-glutamyl-L-lysyl-D-alanyl-D-alanine + UDP ⇌ undecaprenyldiphosphonato-N-acetylmuramoyl-L-alanyl-D-gamma-glutamyl-L-lysyl-D-alanyl-D-alanine + UDP-N-acetyl-alpha-D-glucosamine(2-) | intracellular | 2.4.1.227 | AXYL_00789 or MetaCyc_GJUB_789_MONOMER | -

Genes: AXYL_00785, MetaCyc_GJUB_785_MONOMER, AXYL_00790, MetaCyc_GJUB_790_MONOMER, AXYL_00787, MetaCyc_GJUB_787_MONOMER, AXYL_00791, MetaCyc_GJUB_791_MONOMER, AXYL_00192, AXYL_03827, MetaCyc_GJUB_192_MONOMER, AXYL_01161, MetaCyc_GJUB_1161_MONOMER, AXYL_04544, MetaCyc_GJUB_4544_MONOMER, MetaCyc_GJUB_5243_MONOMER, AXYL_00789, MetaCyc_GJUB_789_MONOMER, AXYL_00786, MetaCyc_GJUB_786_MONOMER